modelKMX_SOD (edkerk/pcSecYeastSpecies): Reactions with no subsystem (part 74 of 106)
Organism: an organism or community that the file does not name
17127 reactions and 738 genes.

15098. r_KLMA_30203_peptide_translation
   1033 ATP + 2066 H2O + 1033 GTP + 30 Val-tRNA(Val) + 25 Ile-tRNA(Ile) + 55 Leu-tRNA(Leu) + 7 Trp-tRNA(Trp) + 14 Met-tRNA(Met) + 8 Cys-tRNA(Cys) + 11 His-tRNA(His) + 29 Tyr-tRNA(Tyr) + 24 Ala-tRNA(Ala) + 24 Asn-tRNA(Asn) + 27 Gln-tRNA(Gln) + 23 Gly-tRNA(Gly) + 39 Lys-tRNA(Lys) + 28 Phe-tRNA(Phe) + 25 Pro-tRNA(Pro) + 31 Ser-tRNA(Ser) + 33 Thr-tRNA(Thr) + 31 Asp-tRNA(Asp) + 22 s_0428 + 30 s_0748 -> 2066 H+ + 1033 ADP + 2066 phosphate + 1033 GDP + 30 tRNA(Val), cytoplasmic + 25 tRNA(Ile), cytoplasmic + 55 tRNA(Leu), cytoplasmic + 7 tRNA(Trp), cytoplasmic + 14 tRNA(Met), cytoplasmic + 8 tRNA(Cys), cytoplasmic + 11 tRNA(His), cytoplasmic + 29 tRNA(Tyr), cytoplasmic + 24 tRNA(Ala), cytoplasmic + 24 tRNA(Asn), cytoplasmic + 27 tRNA(Gln), cytoplasmic + 23 tRNA(Gly), cytoplasmic + 39 tRNA(Lys), cytoplasmic + 28 tRNA(Phe), cytoplasmic + 25 tRNA(Pro), cytoplasmic + 31 tRNA(Ser), cytoplasmic + 33 tRNA(Thr), cytoplasmic + 31 tRNA(Asp), cytoplasmic + KLMA 30203 peptide + 22 s_1583 + 30 s_1591  (cytoplasm)

15099. r_KLMA_30204_peptide_translation
   1003 ATP + 2006 H2O + 1003 GTP + 49 Val-tRNA(Val) + 35 Ile-tRNA(Ile) + 49 Leu-tRNA(Leu) + 2 Trp-tRNA(Trp) + 12 Met-tRNA(Met) + 7 Cys-tRNA(Cys) + 9 His-tRNA(His) + 16 Tyr-tRNA(Tyr) + 34 Ala-tRNA(Ala) + 26 Asn-tRNA(Asn) + 10 Gln-tRNA(Gln) + 39 Gly-tRNA(Gly) + 33 Lys-tRNA(Lys) + 26 Phe-tRNA(Phe) + 28 Pro-tRNA(Pro) + 26 Ser-tRNA(Ser) + 20 Thr-tRNA(Thr) + 29 Asp-tRNA(Asp) + 23 s_0428 + 28 s_0748 -> 2006 H+ + 1003 ADP + 2006 phosphate + 1003 GDP + 49 tRNA(Val), cytoplasmic + 35 tRNA(Ile), cytoplasmic + 49 tRNA(Leu), cytoplasmic + 2 tRNA(Trp), cytoplasmic + 12 tRNA(Met), cytoplasmic + 7 tRNA(Cys), cytoplasmic + 9 tRNA(His), cytoplasmic + 16 tRNA(Tyr), cytoplasmic + 34 tRNA(Ala), cytoplasmic + 26 tRNA(Asn), cytoplasmic + 10 tRNA(Gln), cytoplasmic + 39 tRNA(Gly), cytoplasmic + 33 tRNA(Lys), cytoplasmic + 26 tRNA(Phe), cytoplasmic + 28 tRNA(Pro), cytoplasmic + 26 tRNA(Ser), cytoplasmic + 20 tRNA(Thr), cytoplasmic + 29 tRNA(Asp), cytoplasmic + KLMA 30204 peptide + 23 s_1583 + 28 s_1591  (cytoplasm)

15100. r_KLMA_30208_peptide_translation
   221 ATP + 442 H2O + 221 GTP + 5 Val-tRNA(Val) + 6 Ile-tRNA(Ile) + 10 Leu-tRNA(Leu) + 2 Trp-tRNA(Trp) + 4 Met-tRNA(Met) + Cys-tRNA(Cys) + 2 His-tRNA(His) + 2 Tyr-tRNA(Tyr) + 4 Ala-tRNA(Ala) + 8 Asn-tRNA(Asn) + 3 Gln-tRNA(Gln) + 7 Gly-tRNA(Gly) + 9 Lys-tRNA(Lys) + 10 Phe-tRNA(Phe) + Pro-tRNA(Pro) + 11 Ser-tRNA(Ser) + 8 Thr-tRNA(Thr) + 8 Asp-tRNA(Asp) + 4 s_0428 + 5 s_0748 -> 442 H+ + 221 ADP + 442 phosphate + 221 GDP + 5 tRNA(Val), cytoplasmic + 6 tRNA(Ile), cytoplasmic + 10 tRNA(Leu), cytoplasmic + 2 tRNA(Trp), cytoplasmic + 4 tRNA(Met), cytoplasmic + tRNA(Cys), cytoplasmic + 2 tRNA(His), cytoplasmic + 2 tRNA(Tyr), cytoplasmic + 4 tRNA(Ala), cytoplasmic + 8 tRNA(Asn), cytoplasmic + 3 tRNA(Gln), cytoplasmic + 7 tRNA(Gly), cytoplasmic + 9 tRNA(Lys), cytoplasmic + 10 tRNA(Phe), cytoplasmic + tRNA(Pro), cytoplasmic + 11 tRNA(Ser), cytoplasmic + 8 tRNA(Thr), cytoplasmic + 8 tRNA(Asp), cytoplasmic + KLMA 30208 peptide + 4 s_1583 + 5 s_1591  (cytoplasm)

15101. r_KLMA_30211_peptide_translation
   797 ATP + 1594 H2O + 797 GTP + 31 Val-tRNA(Val) + 21 Ile-tRNA(Ile) + 38 Leu-tRNA(Leu) + Trp-tRNA(Trp) + 9 Met-tRNA(Met) + 3 Cys-tRNA(Cys) + 6 His-tRNA(His) + 14 Tyr-tRNA(Tyr) + 31 Ala-tRNA(Ala) + 18 Asn-tRNA(Asn) + 18 Gln-tRNA(Gln) + 27 Gly-tRNA(Gly) + 43 Lys-tRNA(Lys) + 16 Phe-tRNA(Phe) + 26 Pro-tRNA(Pro) + 20 Ser-tRNA(Ser) + 14 Thr-tRNA(Thr) + 22 Asp-tRNA(Asp) + 9 s_0428 + 31 s_0748 -> 1594 H+ + 797 ADP + 1594 phosphate + 797 GDP + 31 tRNA(Val), cytoplasmic + 21 tRNA(Ile), cytoplasmic + 38 tRNA(Leu), cytoplasmic + tRNA(Trp), cytoplasmic + 9 tRNA(Met), cytoplasmic + 3 tRNA(Cys), cytoplasmic + 6 tRNA(His), cytoplasmic + 14 tRNA(Tyr), cytoplasmic + 31 tRNA(Ala), cytoplasmic + 18 tRNA(Asn), cytoplasmic + 18 tRNA(Gln), cytoplasmic + 27 tRNA(Gly), cytoplasmic + 43 tRNA(Lys), cytoplasmic + 16 tRNA(Phe), cytoplasmic + 26 tRNA(Pro), cytoplasmic + 20 tRNA(Ser), cytoplasmic + 14 tRNA(Thr), cytoplasmic + 22 tRNA(Asp), cytoplasmic + KLMA 30211 peptide + 9 s_1583 + 31 s_1591  (cytoplasm)

15102. r_KLMA_30221_peptide_translation
   1081 ATP + 2162 H2O + 1081 GTP + 36 Val-tRNA(Val) + 29 Ile-tRNA(Ile) + 51 Leu-tRNA(Leu) + 16 Trp-tRNA(Trp) + 21 Met-tRNA(Met) + 2 Cys-tRNA(Cys) + 25 His-tRNA(His) + 19 Tyr-tRNA(Tyr) + 20 Ala-tRNA(Ala) + 23 Asn-tRNA(Asn) + 15 Gln-tRNA(Gln) + 18 Gly-tRNA(Gly) + 33 Lys-tRNA(Lys) + 36 Phe-tRNA(Phe) + 25 Pro-tRNA(Pro) + 41 Ser-tRNA(Ser) + 28 Thr-tRNA(Thr) + 43 Asp-tRNA(Asp) + 30 s_0428 + 29 s_0748 -> 2162 H+ + 1081 ADP + 2162 phosphate + 1081 GDP + 36 tRNA(Val), cytoplasmic + 29 tRNA(Ile), cytoplasmic + 51 tRNA(Leu), cytoplasmic + 16 tRNA(Trp), cytoplasmic + 21 tRNA(Met), cytoplasmic + 2 tRNA(Cys), cytoplasmic + 25 tRNA(His), cytoplasmic + 19 tRNA(Tyr), cytoplasmic + 20 tRNA(Ala), cytoplasmic + 23 tRNA(Asn), cytoplasmic + 15 tRNA(Gln), cytoplasmic + 18 tRNA(Gly), cytoplasmic + 33 tRNA(Lys), cytoplasmic + 36 tRNA(Phe), cytoplasmic + 25 tRNA(Pro), cytoplasmic + 41 tRNA(Ser), cytoplasmic + 28 tRNA(Thr), cytoplasmic + 43 tRNA(Asp), cytoplasmic + KLMA 30221 peptide + 30 s_1583 + 29 s_1591  (cytoplasm)

15103. r_KLMA_30224_peptide_translation
   877 ATP + 1754 H2O + 877 GTP + 25 Val-tRNA(Val) + 21 Ile-tRNA(Ile) + 43 Leu-tRNA(Leu) + 5 Trp-tRNA(Trp) + 11 Met-tRNA(Met) + 2 Cys-tRNA(Cys) + 11 His-tRNA(His) + 10 Tyr-tRNA(Tyr) + 22 Ala-tRNA(Ala) + 23 Asn-tRNA(Asn) + 26 Gln-tRNA(Gln) + 21 Gly-tRNA(Gly) + 35 Lys-tRNA(Lys) + 17 Phe-tRNA(Phe) + 25 Pro-tRNA(Pro) + 53 Ser-tRNA(Ser) + 26 Thr-tRNA(Thr) + 18 Asp-tRNA(Asp) + 23 s_0428 + 21 s_0748 -> 1754 H+ + 877 ADP + 1754 phosphate + 877 GDP + 25 tRNA(Val), cytoplasmic + 21 tRNA(Ile), cytoplasmic + 43 tRNA(Leu), cytoplasmic + 5 tRNA(Trp), cytoplasmic + 11 tRNA(Met), cytoplasmic + 2 tRNA(Cys), cytoplasmic + 11 tRNA(His), cytoplasmic + 10 tRNA(Tyr), cytoplasmic + 22 tRNA(Ala), cytoplasmic + 23 tRNA(Asn), cytoplasmic + 26 tRNA(Gln), cytoplasmic + 21 tRNA(Gly), cytoplasmic + 35 tRNA(Lys), cytoplasmic + 17 tRNA(Phe), cytoplasmic + 25 tRNA(Pro), cytoplasmic + 53 tRNA(Ser), cytoplasmic + 26 tRNA(Thr), cytoplasmic + 18 tRNA(Asp), cytoplasmic + KLMA 30224 peptide + 23 s_1583 + 21 s_1591  (cytoplasm)

15104. r_KLMA_30225_peptide_translation
   683 ATP + 1366 H2O + 683 GTP + 21 Val-tRNA(Val) + 23 Ile-tRNA(Ile) + 26 Leu-tRNA(Leu) + 3 Trp-tRNA(Trp) + 15 Met-tRNA(Met) + 5 Cys-tRNA(Cys) + 9 His-tRNA(His) + 9 Tyr-tRNA(Tyr) + 22 Ala-tRNA(Ala) + 14 Asn-tRNA(Asn) + 13 Gln-tRNA(Gln) + 20 Gly-tRNA(Gly) + 23 Lys-tRNA(Lys) + 21 Phe-tRNA(Phe) + 20 Pro-tRNA(Pro) + 22 Ser-tRNA(Ser) + 19 Thr-tRNA(Thr) + 15 Asp-tRNA(Asp) + 15 s_0428 + 26 s_0748 -> 1366 H+ + 683 ADP + 1366 phosphate + 683 GDP + 21 tRNA(Val), cytoplasmic + 23 tRNA(Ile), cytoplasmic + 26 tRNA(Leu), cytoplasmic + 3 tRNA(Trp), cytoplasmic + 15 tRNA(Met), cytoplasmic + 5 tRNA(Cys), cytoplasmic + 9 tRNA(His), cytoplasmic + 9 tRNA(Tyr), cytoplasmic + 22 tRNA(Ala), cytoplasmic + 14 tRNA(Asn), cytoplasmic + 13 tRNA(Gln), cytoplasmic + 20 tRNA(Gly), cytoplasmic + 23 tRNA(Lys), cytoplasmic + 21 tRNA(Phe), cytoplasmic + 20 tRNA(Pro), cytoplasmic + 22 tRNA(Ser), cytoplasmic + 19 tRNA(Thr), cytoplasmic + 15 tRNA(Asp), cytoplasmic + KLMA 30225 peptide + 15 s_1583 + 26 s_1591  (cytoplasm)

15105. r_KLMA_30227_peptide_translation
   3853 ATP + 7706 H2O + 3853 GTP + 104 Val-tRNA(Val) + 119 Ile-tRNA(Ile) + 207 Leu-tRNA(Leu) + 12 Trp-tRNA(Trp) + 41 Met-tRNA(Met) + 16 Cys-tRNA(Cys) + 53 His-tRNA(His) + 43 Tyr-tRNA(Tyr) + 93 Ala-tRNA(Ala) + 151 Asn-tRNA(Asn) + 73 Gln-tRNA(Gln) + 92 Gly-tRNA(Gly) + 129 Lys-tRNA(Lys) + 66 Phe-tRNA(Phe) + 80 Pro-tRNA(Pro) + 218 Ser-tRNA(Ser) + 132 Thr-tRNA(Thr) + 127 Asp-tRNA(Asp) + 78 s_0428 + 92 s_0748 -> 7706 H+ + 3853 ADP + 7706 phosphate + 3853 GDP + 104 tRNA(Val), cytoplasmic + 119 tRNA(Ile), cytoplasmic + 207 tRNA(Leu), cytoplasmic + 12 tRNA(Trp), cytoplasmic + 41 tRNA(Met), cytoplasmic + 16 tRNA(Cys), cytoplasmic + 53 tRNA(His), cytoplasmic + 43 tRNA(Tyr), cytoplasmic + 93 tRNA(Ala), cytoplasmic + 151 tRNA(Asn), cytoplasmic + 73 tRNA(Gln), cytoplasmic + 92 tRNA(Gly), cytoplasmic + 129 tRNA(Lys), cytoplasmic + 66 tRNA(Phe), cytoplasmic + 80 tRNA(Pro), cytoplasmic + 218 tRNA(Ser), cytoplasmic + 132 tRNA(Thr), cytoplasmic + 127 tRNA(Asp), cytoplasmic + KLMA 30227 peptide + 78 s_1583 + 92 s_1591  (cytoplasm)

15106. r_KLMA_30233_peptide_translation
   1493 ATP + 2986 H2O + 1493 GTP + 53 Val-tRNA(Val) + 40 Ile-tRNA(Ile) + 77 Leu-tRNA(Leu) + 24 Trp-tRNA(Trp) + 25 Met-tRNA(Met) + 11 Cys-tRNA(Cys) + 20 His-tRNA(His) + 36 Tyr-tRNA(Tyr) + 37 Ala-tRNA(Ala) + 37 Asn-tRNA(Asn) + 18 Gln-tRNA(Gln) + 51 Gly-tRNA(Gly) + 38 Lys-tRNA(Lys) + 49 Phe-tRNA(Phe) + 35 Pro-tRNA(Pro) + 55 Ser-tRNA(Ser) + 40 Thr-tRNA(Thr) + 39 Asp-tRNA(Asp) + 31 s_0428 + 30 s_0748 -> 2986 H+ + 1493 ADP + 2986 phosphate + 1493 GDP + 53 tRNA(Val), cytoplasmic + 40 tRNA(Ile), cytoplasmic + 77 tRNA(Leu), cytoplasmic + 24 tRNA(Trp), cytoplasmic + 25 tRNA(Met), cytoplasmic + 11 tRNA(Cys), cytoplasmic + 20 tRNA(His), cytoplasmic + 36 tRNA(Tyr), cytoplasmic + 37 tRNA(Ala), cytoplasmic + 37 tRNA(Asn), cytoplasmic + 18 tRNA(Gln), cytoplasmic + 51 tRNA(Gly), cytoplasmic + 38 tRNA(Lys), cytoplasmic + 49 tRNA(Phe), cytoplasmic + 35 tRNA(Pro), cytoplasmic + 55 tRNA(Ser), cytoplasmic + 40 tRNA(Thr), cytoplasmic + 39 tRNA(Asp), cytoplasmic + KLMA 30233 peptide + 31 s_1583 + 30 s_1591  (cytoplasm)

15107. r_KLMA_30234_peptide_translation
   861 ATP + 1722 H2O + 861 GTP + 38 Val-tRNA(Val) + 41 Ile-tRNA(Ile) + 54 Leu-tRNA(Leu) + 7 Trp-tRNA(Trp) + 12 Met-tRNA(Met) + 4 Cys-tRNA(Cys) + 10 His-tRNA(His) + 14 Tyr-tRNA(Tyr) + 27 Ala-tRNA(Ala) + 19 Asn-tRNA(Asn) + 12 Gln-tRNA(Gln) + 22 Gly-tRNA(Gly) + 11 Lys-tRNA(Lys) + 36 Phe-tRNA(Phe) + 10 Pro-tRNA(Pro) + 43 Ser-tRNA(Ser) + 27 Thr-tRNA(Thr) + 17 Asp-tRNA(Asp) + 12 s_0428 + 14 s_0748 -> 1722 H+ + 861 ADP + 1722 phosphate + 861 GDP + 38 tRNA(Val), cytoplasmic + 41 tRNA(Ile), cytoplasmic + 54 tRNA(Leu), cytoplasmic + 7 tRNA(Trp), cytoplasmic + 12 tRNA(Met), cytoplasmic + 4 tRNA(Cys), cytoplasmic + 10 tRNA(His), cytoplasmic + 14 tRNA(Tyr), cytoplasmic + 27 tRNA(Ala), cytoplasmic + 19 tRNA(Asn), cytoplasmic + 12 tRNA(Gln), cytoplasmic + 22 tRNA(Gly), cytoplasmic + 11 tRNA(Lys), cytoplasmic + 36 tRNA(Phe), cytoplasmic + 10 tRNA(Pro), cytoplasmic + 43 tRNA(Ser), cytoplasmic + 27 tRNA(Thr), cytoplasmic + 17 tRNA(Asp), cytoplasmic + KLMA 30234 peptide + 12 s_1583 + 14 s_1591  (cytoplasm)

15108. r_KLMA_30243_peptide_translation
   581 ATP + 1162 H2O + 581 GTP + 17 Val-tRNA(Val) + 16 Ile-tRNA(Ile) + 26 Leu-tRNA(Leu) + 4 Trp-tRNA(Trp) + 8 Met-tRNA(Met) + 5 Cys-tRNA(Cys) + 11 His-tRNA(His) + 10 Tyr-tRNA(Tyr) + 18 Ala-tRNA(Ala) + 20 Asn-tRNA(Asn) + 6 Gln-tRNA(Gln) + 20 Gly-tRNA(Gly) + 19 Lys-tRNA(Lys) + 9 Phe-tRNA(Phe) + 6 Pro-tRNA(Pro) + 15 Ser-tRNA(Ser) + 27 Thr-tRNA(Thr) + 17 Asp-tRNA(Asp) + 16 s_0428 + 20 s_0748 -> 1162 H+ + 581 ADP + 1162 phosphate + 581 GDP + 17 tRNA(Val), cytoplasmic + 16 tRNA(Ile), cytoplasmic + 26 tRNA(Leu), cytoplasmic + 4 tRNA(Trp), cytoplasmic + 8 tRNA(Met), cytoplasmic + 5 tRNA(Cys), cytoplasmic + 11 tRNA(His), cytoplasmic + 10 tRNA(Tyr), cytoplasmic + 18 tRNA(Ala), cytoplasmic + 20 tRNA(Asn), cytoplasmic + 6 tRNA(Gln), cytoplasmic + 20 tRNA(Gly), cytoplasmic + 19 tRNA(Lys), cytoplasmic + 9 tRNA(Phe), cytoplasmic + 6 tRNA(Pro), cytoplasmic + 15 tRNA(Ser), cytoplasmic + 27 tRNA(Thr), cytoplasmic + 17 tRNA(Asp), cytoplasmic + KLMA 30243 peptide + 16 s_1583 + 20 s_1591  (cytoplasm)

15109. r_KLMA_30247_peptide_translation
   1525 ATP + 3050 H2O + 1525 GTP + 62 Val-tRNA(Val) + 40 Ile-tRNA(Ile) + 69 Leu-tRNA(Leu) + 8 Trp-tRNA(Trp) + 20 Met-tRNA(Met) + 11 Cys-tRNA(Cys) + 17 His-tRNA(His) + 30 Tyr-tRNA(Tyr) + 47 Ala-tRNA(Ala) + 35 Asn-tRNA(Asn) + 20 Gln-tRNA(Gln) + 34 Gly-tRNA(Gly) + 56 Lys-tRNA(Lys) + 34 Phe-tRNA(Phe) + 45 Pro-tRNA(Pro) + 58 Ser-tRNA(Ser) + 44 Thr-tRNA(Thr) + 43 Asp-tRNA(Asp) + 43 s_0428 + 46 s_0748 -> 3050 H+ + 1525 ADP + 3050 phosphate + 1525 GDP + 62 tRNA(Val), cytoplasmic + 40 tRNA(Ile), cytoplasmic + 69 tRNA(Leu), cytoplasmic + 8 tRNA(Trp), cytoplasmic + 20 tRNA(Met), cytoplasmic + 11 tRNA(Cys), cytoplasmic + 17 tRNA(His), cytoplasmic + 30 tRNA(Tyr), cytoplasmic + 47 tRNA(Ala), cytoplasmic + 35 tRNA(Asn), cytoplasmic + 20 tRNA(Gln), cytoplasmic + 34 tRNA(Gly), cytoplasmic + 56 tRNA(Lys), cytoplasmic + 34 tRNA(Phe), cytoplasmic + 45 tRNA(Pro), cytoplasmic + 58 tRNA(Ser), cytoplasmic + 44 tRNA(Thr), cytoplasmic + 43 tRNA(Asp), cytoplasmic + KLMA 30247 peptide + 43 s_1583 + 46 s_1591  (cytoplasm)

15110. r_KLMA_30250_peptide_translation
   1233 ATP + 2466 H2O + 1233 GTP + 47 Val-tRNA(Val) + 39 Ile-tRNA(Ile) + 70 Leu-tRNA(Leu) + 3 Trp-tRNA(Trp) + 11 Met-tRNA(Met) + 6 Cys-tRNA(Cys) + 12 His-tRNA(His) + 13 Tyr-tRNA(Tyr) + 31 Ala-tRNA(Ala) + 26 Asn-tRNA(Asn) + 36 Gln-tRNA(Gln) + 46 Gly-tRNA(Gly) + 35 Lys-tRNA(Lys) + 21 Phe-tRNA(Phe) + 26 Pro-tRNA(Pro) + 54 Ser-tRNA(Ser) + 39 Thr-tRNA(Thr) + 30 Asp-tRNA(Asp) + 28 s_0428 + 43 s_0748 -> 2466 H+ + 1233 ADP + 2466 phosphate + 1233 GDP + 47 tRNA(Val), cytoplasmic + 39 tRNA(Ile), cytoplasmic + 70 tRNA(Leu), cytoplasmic + 3 tRNA(Trp), cytoplasmic + 11 tRNA(Met), cytoplasmic + 6 tRNA(Cys), cytoplasmic + 12 tRNA(His), cytoplasmic + 13 tRNA(Tyr), cytoplasmic + 31 tRNA(Ala), cytoplasmic + 26 tRNA(Asn), cytoplasmic + 36 tRNA(Gln), cytoplasmic + 46 tRNA(Gly), cytoplasmic + 35 tRNA(Lys), cytoplasmic + 21 tRNA(Phe), cytoplasmic + 26 tRNA(Pro), cytoplasmic + 54 tRNA(Ser), cytoplasmic + 39 tRNA(Thr), cytoplasmic + 30 tRNA(Asp), cytoplasmic + KLMA 30250 peptide + 28 s_1583 + 43 s_1591  (cytoplasm)

15111. r_KLMA_30254_peptide_translation
   1405 ATP + 2810 H2O + 1405 GTP + 39 Val-tRNA(Val) + 34 Ile-tRNA(Ile) + 46 Leu-tRNA(Leu) + 6 Trp-tRNA(Trp) + 15 Met-tRNA(Met) + Cys-tRNA(Cys) + 19 His-tRNA(His) + 5 Tyr-tRNA(Tyr) + 76 Ala-tRNA(Ala) + 35 Asn-tRNA(Asn) + 29 Gln-tRNA(Gln) + 52 Gly-tRNA(Gly) + 39 Lys-tRNA(Lys) + 13 Phe-tRNA(Phe) + 51 Pro-tRNA(Pro) + 68 Ser-tRNA(Ser) + 42 Thr-tRNA(Thr) + 65 Asp-tRNA(Asp) + 22 s_0428 + 45 s_0748 -> 2810 H+ + 1405 ADP + 2810 phosphate + 1405 GDP + 39 tRNA(Val), cytoplasmic + 34 tRNA(Ile), cytoplasmic + 46 tRNA(Leu), cytoplasmic + 6 tRNA(Trp), cytoplasmic + 15 tRNA(Met), cytoplasmic + tRNA(Cys), cytoplasmic + 19 tRNA(His), cytoplasmic + 5 tRNA(Tyr), cytoplasmic + 76 tRNA(Ala), cytoplasmic + 35 tRNA(Asn), cytoplasmic + 29 tRNA(Gln), cytoplasmic + 52 tRNA(Gly), cytoplasmic + 39 tRNA(Lys), cytoplasmic + 13 tRNA(Phe), cytoplasmic + 51 tRNA(Pro), cytoplasmic + 68 tRNA(Ser), cytoplasmic + 42 tRNA(Thr), cytoplasmic + 65 tRNA(Asp), cytoplasmic + KLMA 30254 peptide + 22 s_1583 + 45 s_1591  (cytoplasm)

15112. r_KLMA_30267_peptide_translation
   587 ATP + 1174 H2O + 587 GTP + 20 Val-tRNA(Val) + 11 Ile-tRNA(Ile) + 21 Leu-tRNA(Leu) + 5 Trp-tRNA(Trp) + 8 Met-tRNA(Met) + 3 Cys-tRNA(Cys) + 8 His-tRNA(His) + 14 Tyr-tRNA(Tyr) + 39 Ala-tRNA(Ala) + 9 Asn-tRNA(Asn) + 8 Gln-tRNA(Gln) + 23 Gly-tRNA(Gly) + 16 Lys-tRNA(Lys) + 10 Phe-tRNA(Phe) + 21 Pro-tRNA(Pro) + 16 Ser-tRNA(Ser) + 14 Thr-tRNA(Thr) + 16 Asp-tRNA(Asp) + 15 s_0428 + 16 s_0748 -> 1174 H+ + 587 ADP + 1174 phosphate + 587 GDP + 20 tRNA(Val), cytoplasmic + 11 tRNA(Ile), cytoplasmic + 21 tRNA(Leu), cytoplasmic + 5 tRNA(Trp), cytoplasmic + 8 tRNA(Met), cytoplasmic + 3 tRNA(Cys), cytoplasmic + 8 tRNA(His), cytoplasmic + 14 tRNA(Tyr), cytoplasmic + 39 tRNA(Ala), cytoplasmic + 9 tRNA(Asn), cytoplasmic + 8 tRNA(Gln), cytoplasmic + 23 tRNA(Gly), cytoplasmic + 16 tRNA(Lys), cytoplasmic + 10 tRNA(Phe), cytoplasmic + 21 tRNA(Pro), cytoplasmic + 16 tRNA(Ser), cytoplasmic + 14 tRNA(Thr), cytoplasmic + 16 tRNA(Asp), cytoplasmic + KLMA 30267 peptide + 15 s_1583 + 16 s_1591  (cytoplasm)

15113. r_KLMA_30269_peptide_translation
   1125 ATP + 2250 H2O + 1125 GTP + 48 Val-tRNA(Val) + 37 Ile-tRNA(Ile) + 79 Leu-tRNA(Leu) + 15 Trp-tRNA(Trp) + 10 Met-tRNA(Met) + 8 Cys-tRNA(Cys) + 8 His-tRNA(His) + 29 Tyr-tRNA(Tyr) + 32 Ala-tRNA(Ala) + 17 Asn-tRNA(Asn) + 18 Gln-tRNA(Gln) + 22 Gly-tRNA(Gly) + 26 Lys-tRNA(Lys) + 64 Phe-tRNA(Phe) + 26 Pro-tRNA(Pro) + 41 Ser-tRNA(Ser) + 33 Thr-tRNA(Thr) + 21 Asp-tRNA(Asp) + 20 s_0428 + 8 s_0748 -> 2250 H+ + 1125 ADP + 2250 phosphate + 1125 GDP + 48 tRNA(Val), cytoplasmic + 37 tRNA(Ile), cytoplasmic + 79 tRNA(Leu), cytoplasmic + 15 tRNA(Trp), cytoplasmic + 10 tRNA(Met), cytoplasmic + 8 tRNA(Cys), cytoplasmic + 8 tRNA(His), cytoplasmic + 29 tRNA(Tyr), cytoplasmic + 32 tRNA(Ala), cytoplasmic + 17 tRNA(Asn), cytoplasmic + 18 tRNA(Gln), cytoplasmic + 22 tRNA(Gly), cytoplasmic + 26 tRNA(Lys), cytoplasmic + 64 tRNA(Phe), cytoplasmic + 26 tRNA(Pro), cytoplasmic + 41 tRNA(Ser), cytoplasmic + 33 tRNA(Thr), cytoplasmic + 21 tRNA(Asp), cytoplasmic + KLMA 30269 peptide + 20 s_1583 + 8 s_1591  (cytoplasm)

15114. r_KLMA_30274_peptide_translation
   977 ATP + 1954 H2O + 977 GTP + 40 Val-tRNA(Val) + 25 Ile-tRNA(Ile) + 54 Leu-tRNA(Leu) + 2 Trp-tRNA(Trp) + 10 Met-tRNA(Met) + 3 Cys-tRNA(Cys) + 12 His-tRNA(His) + 11 Tyr-tRNA(Tyr) + 32 Ala-tRNA(Ala) + 22 Asn-tRNA(Asn) + 16 Gln-tRNA(Gln) + 41 Gly-tRNA(Gly) + 38 Lys-tRNA(Lys) + 21 Phe-tRNA(Phe) + 17 Pro-tRNA(Pro) + 46 Ser-tRNA(Ser) + 29 Thr-tRNA(Thr) + 27 Asp-tRNA(Asp) + 15 s_0428 + 27 s_0748 -> 1954 H+ + 977 ADP + 1954 phosphate + 977 GDP + 40 tRNA(Val), cytoplasmic + 25 tRNA(Ile), cytoplasmic + 54 tRNA(Leu), cytoplasmic + 2 tRNA(Trp), cytoplasmic + 10 tRNA(Met), cytoplasmic + 3 tRNA(Cys), cytoplasmic + 12 tRNA(His), cytoplasmic + 11 tRNA(Tyr), cytoplasmic + 32 tRNA(Ala), cytoplasmic + 22 tRNA(Asn), cytoplasmic + 16 tRNA(Gln), cytoplasmic + 41 tRNA(Gly), cytoplasmic + 38 tRNA(Lys), cytoplasmic + 21 tRNA(Phe), cytoplasmic + 17 tRNA(Pro), cytoplasmic + 46 tRNA(Ser), cytoplasmic + 29 tRNA(Thr), cytoplasmic + 27 tRNA(Asp), cytoplasmic + KLMA 30274 peptide + 15 s_1583 + 27 s_1591  (cytoplasm)

15115. r_KLMA_30275_peptide_translation
   785 ATP + 1570 H2O + 785 GTP + 22 Val-tRNA(Val) + 26 Ile-tRNA(Ile) + 36 Leu-tRNA(Leu) + 3 Trp-tRNA(Trp) + 12 Met-tRNA(Met) + 8 Cys-tRNA(Cys) + 16 His-tRNA(His) + 15 Tyr-tRNA(Tyr) + 31 Ala-tRNA(Ala) + 17 Asn-tRNA(Asn) + 10 Gln-tRNA(Gln) + 29 Gly-tRNA(Gly) + 27 Lys-tRNA(Lys) + 13 Phe-tRNA(Phe) + 17 Pro-tRNA(Pro) + 24 Ser-tRNA(Ser) + 26 Thr-tRNA(Thr) + 25 Asp-tRNA(Asp) + 13 s_0428 + 22 s_0748 -> 1570 H+ + 785 ADP + 1570 phosphate + 785 GDP + 22 tRNA(Val), cytoplasmic + 26 tRNA(Ile), cytoplasmic + 36 tRNA(Leu), cytoplasmic + 3 tRNA(Trp), cytoplasmic + 12 tRNA(Met), cytoplasmic + 8 tRNA(Cys), cytoplasmic + 16 tRNA(His), cytoplasmic + 15 tRNA(Tyr), cytoplasmic + 31 tRNA(Ala), cytoplasmic + 17 tRNA(Asn), cytoplasmic + 10 tRNA(Gln), cytoplasmic + 29 tRNA(Gly), cytoplasmic + 27 tRNA(Lys), cytoplasmic + 13 tRNA(Phe), cytoplasmic + 17 tRNA(Pro), cytoplasmic + 24 tRNA(Ser), cytoplasmic + 26 tRNA(Thr), cytoplasmic + 25 tRNA(Asp), cytoplasmic + KLMA 30275 peptide + 13 s_1583 + 22 s_1591  (cytoplasm)

15116. r_KLMA_30276_peptide_translation
   1169 ATP + 2338 H2O + 1169 GTP + 59 Val-tRNA(Val) + 55 Ile-tRNA(Ile) + 62 Leu-tRNA(Leu) + 14 Trp-tRNA(Trp) + 15 Met-tRNA(Met) + 11 Cys-tRNA(Cys) + 13 His-tRNA(His) + 22 Tyr-tRNA(Tyr) + 49 Ala-tRNA(Ala) + 14 Asn-tRNA(Asn) + 14 Gln-tRNA(Gln) + 42 Gly-tRNA(Gly) + 33 Lys-tRNA(Lys) + 23 Phe-tRNA(Phe) + 16 Pro-tRNA(Pro) + 49 Ser-tRNA(Ser) + 36 Thr-tRNA(Thr) + 14 Asp-tRNA(Asp) + 22 s_0428 + 21 s_0748 -> 2338 H+ + 1169 ADP + 2338 phosphate + 1169 GDP + 59 tRNA(Val), cytoplasmic + 55 tRNA(Ile), cytoplasmic + 62 tRNA(Leu), cytoplasmic + 14 tRNA(Trp), cytoplasmic + 15 tRNA(Met), cytoplasmic + 11 tRNA(Cys), cytoplasmic + 13 tRNA(His), cytoplasmic + 22 tRNA(Tyr), cytoplasmic + 49 tRNA(Ala), cytoplasmic + 14 tRNA(Asn), cytoplasmic + 14 tRNA(Gln), cytoplasmic + 42 tRNA(Gly), cytoplasmic + 33 tRNA(Lys), cytoplasmic + 23 tRNA(Phe), cytoplasmic + 16 tRNA(Pro), cytoplasmic + 49 tRNA(Ser), cytoplasmic + 36 tRNA(Thr), cytoplasmic + 14 tRNA(Asp), cytoplasmic + KLMA 30276 peptide + 22 s_1583 + 21 s_1591  (cytoplasm)

15117. r_KLMA_30281_peptide_translation
   1055 ATP + 2110 H2O + 1055 GTP + 40 Val-tRNA(Val) + 20 Ile-tRNA(Ile) + 54 Leu-tRNA(Leu) + 5 Trp-tRNA(Trp) + 10 Met-tRNA(Met) + 11 Cys-tRNA(Cys) + 13 His-tRNA(His) + 15 Tyr-tRNA(Tyr) + 31 Ala-tRNA(Ala) + 24 Asn-tRNA(Asn) + 21 Gln-tRNA(Gln) + 39 Gly-tRNA(Gly) + 33 Lys-tRNA(Lys) + 20 Phe-tRNA(Phe) + 31 Pro-tRNA(Pro) + 48 Ser-tRNA(Ser) + 35 Thr-tRNA(Thr) + 22 Asp-tRNA(Asp) + 17 s_0428 + 38 s_0748 -> 2110 H+ + 1055 ADP + 2110 phosphate + 1055 GDP + 40 tRNA(Val), cytoplasmic + 20 tRNA(Ile), cytoplasmic + 54 tRNA(Leu), cytoplasmic + 5 tRNA(Trp), cytoplasmic + 10 tRNA(Met), cytoplasmic + 11 tRNA(Cys), cytoplasmic + 13 tRNA(His), cytoplasmic + 15 tRNA(Tyr), cytoplasmic + 31 tRNA(Ala), cytoplasmic + 24 tRNA(Asn), cytoplasmic + 21 tRNA(Gln), cytoplasmic + 39 tRNA(Gly), cytoplasmic + 33 tRNA(Lys), cytoplasmic + 20 tRNA(Phe), cytoplasmic + 31 tRNA(Pro), cytoplasmic + 48 tRNA(Ser), cytoplasmic + 35 tRNA(Thr), cytoplasmic + 22 tRNA(Asp), cytoplasmic + KLMA 30281 peptide + 17 s_1583 + 38 s_1591  (cytoplasm)

15118. r_KLMA_30282_peptide_translation
   1031 ATP + 2062 H2O + 1031 GTP + 30 Val-tRNA(Val) + 26 Ile-tRNA(Ile) + 45 Leu-tRNA(Leu) + 4 Trp-tRNA(Trp) + 17 Met-tRNA(Met) + 8 Cys-tRNA(Cys) + 13 His-tRNA(His) + 16 Tyr-tRNA(Tyr) + 24 Ala-tRNA(Ala) + 27 Asn-tRNA(Asn) + 16 Gln-tRNA(Gln) + 25 Gly-tRNA(Gly) + 39 Lys-tRNA(Lys) + 21 Phe-tRNA(Phe) + 23 Pro-tRNA(Pro) + 53 Ser-tRNA(Ser) + 32 Thr-tRNA(Thr) + 30 Asp-tRNA(Asp) + 24 s_0428 + 42 s_0748 -> 2062 H+ + 1031 ADP + 2062 phosphate + 1031 GDP + 30 tRNA(Val), cytoplasmic + 26 tRNA(Ile), cytoplasmic + 45 tRNA(Leu), cytoplasmic + 4 tRNA(Trp), cytoplasmic + 17 tRNA(Met), cytoplasmic + 8 tRNA(Cys), cytoplasmic + 13 tRNA(His), cytoplasmic + 16 tRNA(Tyr), cytoplasmic + 24 tRNA(Ala), cytoplasmic + 27 tRNA(Asn), cytoplasmic + 16 tRNA(Gln), cytoplasmic + 25 tRNA(Gly), cytoplasmic + 39 tRNA(Lys), cytoplasmic + 21 tRNA(Phe), cytoplasmic + 23 tRNA(Pro), cytoplasmic + 53 tRNA(Ser), cytoplasmic + 32 tRNA(Thr), cytoplasmic + 30 tRNA(Asp), cytoplasmic + KLMA 30282 peptide + 24 s_1583 + 42 s_1591  (cytoplasm)

15119. r_KLMA_30292_peptide_translation
   457 ATP + 914 H2O + 457 GTP + 14 Val-tRNA(Val) + 16 Ile-tRNA(Ile) + 32 Leu-tRNA(Leu) + 2 Trp-tRNA(Trp) + 3 Met-tRNA(Met) + Cys-tRNA(Cys) + 4 His-tRNA(His) + 8 Tyr-tRNA(Tyr) + 9 Ala-tRNA(Ala) + 5 Asn-tRNA(Asn) + 9 Gln-tRNA(Gln) + 17 Gly-tRNA(Gly) + 19 Lys-tRNA(Lys) + 4 Phe-tRNA(Phe) + 15 Pro-tRNA(Pro) + 21 Ser-tRNA(Ser) + 11 Thr-tRNA(Thr) + 14 Asp-tRNA(Asp) + 10 s_0428 + 14 s_0748 -> 914 H+ + 457 ADP + 914 phosphate + 457 GDP + 14 tRNA(Val), cytoplasmic + 16 tRNA(Ile), cytoplasmic + 32 tRNA(Leu), cytoplasmic + 2 tRNA(Trp), cytoplasmic + 3 tRNA(Met), cytoplasmic + tRNA(Cys), cytoplasmic + 4 tRNA(His), cytoplasmic + 8 tRNA(Tyr), cytoplasmic + 9 tRNA(Ala), cytoplasmic + 5 tRNA(Asn), cytoplasmic + 9 tRNA(Gln), cytoplasmic + 17 tRNA(Gly), cytoplasmic + 19 tRNA(Lys), cytoplasmic + 4 tRNA(Phe), cytoplasmic + 15 tRNA(Pro), cytoplasmic + 21 tRNA(Ser), cytoplasmic + 11 tRNA(Thr), cytoplasmic + 14 tRNA(Asp), cytoplasmic + KLMA 30292 peptide + 10 s_1583 + 14 s_1591  (cytoplasm)

15120. r_KLMA_30295_peptide_translation
   985 ATP + 1970 H2O + 985 GTP + 25 Val-tRNA(Val) + 35 Ile-tRNA(Ile) + 53 Leu-tRNA(Leu) + 4 Trp-tRNA(Trp) + 14 Met-tRNA(Met) + 7 Cys-tRNA(Cys) + 13 His-tRNA(His) + 15 Tyr-tRNA(Tyr) + 23 Ala-tRNA(Ala) + 33 Asn-tRNA(Asn) + 16 Gln-tRNA(Gln) + 21 Gly-tRNA(Gly) + 39 Lys-tRNA(Lys) + 25 Phe-tRNA(Phe) + 23 Pro-tRNA(Pro) + 35 Ser-tRNA(Ser) + 28 Thr-tRNA(Thr) + 26 Asp-tRNA(Asp) + 19 s_0428 + 38 s_0748 -> 1970 H+ + 985 ADP + 1970 phosphate + 985 GDP + 25 tRNA(Val), cytoplasmic + 35 tRNA(Ile), cytoplasmic + 53 tRNA(Leu), cytoplasmic + 4 tRNA(Trp), cytoplasmic + 14 tRNA(Met), cytoplasmic + 7 tRNA(Cys), cytoplasmic + 13 tRNA(His), cytoplasmic + 15 tRNA(Tyr), cytoplasmic + 23 tRNA(Ala), cytoplasmic + 33 tRNA(Asn), cytoplasmic + 16 tRNA(Gln), cytoplasmic + 21 tRNA(Gly), cytoplasmic + 39 tRNA(Lys), cytoplasmic + 25 tRNA(Phe), cytoplasmic + 23 tRNA(Pro), cytoplasmic + 35 tRNA(Ser), cytoplasmic + 28 tRNA(Thr), cytoplasmic + 26 tRNA(Asp), cytoplasmic + KLMA 30295 peptide + 19 s_1583 + 38 s_1591  (cytoplasm)

15121. r_KLMA_30300_peptide_translation
   3133 ATP + 6266 H2O + 3133 GTP + 74 Val-tRNA(Val) + 72 Ile-tRNA(Ile) + 134 Leu-tRNA(Leu) + 19 Trp-tRNA(Trp) + 34 Met-tRNA(Met) + 5 Cys-tRNA(Cys) + 35 His-tRNA(His) + 43 Tyr-tRNA(Tyr) + 89 Ala-tRNA(Ala) + 87 Asn-tRNA(Asn) + 52 Gln-tRNA(Gln) + 99 Gly-tRNA(Gly) + 138 Lys-tRNA(Lys) + 55 Phe-tRNA(Phe) + 58 Pro-tRNA(Pro) + 132 Ser-tRNA(Ser) + 74 Thr-tRNA(Thr) + 112 Asp-tRNA(Asp) + 103 s_0428 + 151 s_0748 -> 6266 H+ + 3133 ADP + 6266 phosphate + 3133 GDP + 74 tRNA(Val), cytoplasmic + 72 tRNA(Ile), cytoplasmic + 134 tRNA(Leu), cytoplasmic + 19 tRNA(Trp), cytoplasmic + 34 tRNA(Met), cytoplasmic + 5 tRNA(Cys), cytoplasmic + 35 tRNA(His), cytoplasmic + 43 tRNA(Tyr), cytoplasmic + 89 tRNA(Ala), cytoplasmic + 87 tRNA(Asn), cytoplasmic + 52 tRNA(Gln), cytoplasmic + 99 tRNA(Gly), cytoplasmic + 138 tRNA(Lys), cytoplasmic + 55 tRNA(Phe), cytoplasmic + 58 tRNA(Pro), cytoplasmic + 132 tRNA(Ser), cytoplasmic + 74 tRNA(Thr), cytoplasmic + 112 tRNA(Asp), cytoplasmic + KLMA 30300 peptide + 103 s_1583 + 151 s_1591  (cytoplasm)

15122. r_KLMA_30302_peptide_translation
   2011 ATP + 4022 H2O + 2011 GTP + 63 Val-tRNA(Val) + 91 Ile-tRNA(Ile) + 124 Leu-tRNA(Leu) + 21 Trp-tRNA(Trp) + 26 Met-tRNA(Met) + 19 Cys-tRNA(Cys) + 23 His-tRNA(His) + 33 Tyr-tRNA(Tyr) + 55 Ala-tRNA(Ala) + 47 Asn-tRNA(Asn) + 42 Gln-tRNA(Gln) + 59 Gly-tRNA(Gly) + 44 Lys-tRNA(Lys) + 68 Phe-tRNA(Phe) + 37 Pro-tRNA(Pro) + 82 Ser-tRNA(Ser) + 55 Thr-tRNA(Thr) + 48 Asp-tRNA(Asp) + 33 s_0428 + 35 s_0748 -> 4022 H+ + 2011 ADP + 4022 phosphate + 2011 GDP + 63 tRNA(Val), cytoplasmic + 91 tRNA(Ile), cytoplasmic + 124 tRNA(Leu), cytoplasmic + 21 tRNA(Trp), cytoplasmic + 26 tRNA(Met), cytoplasmic + 19 tRNA(Cys), cytoplasmic + 23 tRNA(His), cytoplasmic + 33 tRNA(Tyr), cytoplasmic + 55 tRNA(Ala), cytoplasmic + 47 tRNA(Asn), cytoplasmic + 42 tRNA(Gln), cytoplasmic + 59 tRNA(Gly), cytoplasmic + 44 tRNA(Lys), cytoplasmic + 68 tRNA(Phe), cytoplasmic + 37 tRNA(Pro), cytoplasmic + 82 tRNA(Ser), cytoplasmic + 55 tRNA(Thr), cytoplasmic + 48 tRNA(Asp), cytoplasmic + KLMA 30302 peptide + 33 s_1583 + 35 s_1591  (cytoplasm)

15123. r_KLMA_30305_peptide_translation
   1453 ATP + 2906 H2O + 1453 GTP + 65 Val-tRNA(Val) + 62 Ile-tRNA(Ile) + 68 Leu-tRNA(Leu) + 13 Trp-tRNA(Trp) + 25 Met-tRNA(Met) + 10 Cys-tRNA(Cys) + 7 His-tRNA(His) + 35 Tyr-tRNA(Tyr) + 82 Ala-tRNA(Ala) + 19 Asn-tRNA(Asn) + 15 Gln-tRNA(Gln) + 53 Gly-tRNA(Gly) + 27 Lys-tRNA(Lys) + 34 Phe-tRNA(Phe) + 27 Pro-tRNA(Pro) + 60 Ser-tRNA(Ser) + 49 Thr-tRNA(Thr) + 26 Asp-tRNA(Asp) + 21 s_0428 + 28 s_0748 -> 2906 H+ + 1453 ADP + 2906 phosphate + 1453 GDP + 65 tRNA(Val), cytoplasmic + 62 tRNA(Ile), cytoplasmic + 68 tRNA(Leu), cytoplasmic + 13 tRNA(Trp), cytoplasmic + 25 tRNA(Met), cytoplasmic + 10 tRNA(Cys), cytoplasmic + 7 tRNA(His), cytoplasmic + 35 tRNA(Tyr), cytoplasmic + 82 tRNA(Ala), cytoplasmic + 19 tRNA(Asn), cytoplasmic + 15 tRNA(Gln), cytoplasmic + 53 tRNA(Gly), cytoplasmic + 27 tRNA(Lys), cytoplasmic + 34 tRNA(Phe), cytoplasmic + 27 tRNA(Pro), cytoplasmic + 60 tRNA(Ser), cytoplasmic + 49 tRNA(Thr), cytoplasmic + 26 tRNA(Asp), cytoplasmic + KLMA 30305 peptide + 21 s_1583 + 28 s_1591  (cytoplasm)

15124. r_KLMA_30310_peptide_translation
   989 ATP + 1978 H2O + 989 GTP + 37 Val-tRNA(Val) + 40 Ile-tRNA(Ile) + 60 Leu-tRNA(Leu) + 10 Trp-tRNA(Trp) + 12 Met-tRNA(Met) + 11 Cys-tRNA(Cys) + 5 His-tRNA(His) + 19 Tyr-tRNA(Tyr) + 42 Ala-tRNA(Ala) + 18 Asn-tRNA(Asn) + 10 Gln-tRNA(Gln) + 48 Gly-tRNA(Gly) + 22 Lys-tRNA(Lys) + 28 Phe-tRNA(Phe) + 19 Pro-tRNA(Pro) + 36 Ser-tRNA(Ser) + 28 Thr-tRNA(Thr) + 18 Asp-tRNA(Asp) + 19 s_0428 + 12 s_0748 -> 1978 H+ + 989 ADP + 1978 phosphate + 989 GDP + 37 tRNA(Val), cytoplasmic + 40 tRNA(Ile), cytoplasmic + 60 tRNA(Leu), cytoplasmic + 10 tRNA(Trp), cytoplasmic + 12 tRNA(Met), cytoplasmic + 11 tRNA(Cys), cytoplasmic + 5 tRNA(His), cytoplasmic + 19 tRNA(Tyr), cytoplasmic + 42 tRNA(Ala), cytoplasmic + 18 tRNA(Asn), cytoplasmic + 10 tRNA(Gln), cytoplasmic + 48 tRNA(Gly), cytoplasmic + 22 tRNA(Lys), cytoplasmic + 28 tRNA(Phe), cytoplasmic + 19 tRNA(Pro), cytoplasmic + 36 tRNA(Ser), cytoplasmic + 28 tRNA(Thr), cytoplasmic + 18 tRNA(Asp), cytoplasmic + KLMA 30310 peptide + 19 s_1583 + 12 s_1591  (cytoplasm)

15125. r_KLMA_30312_peptide_translation
   1563 ATP + 3126 H2O + 1563 GTP + 46 Val-tRNA(Val) + 49 Ile-tRNA(Ile) + 63 Leu-tRNA(Leu) + 10 Trp-tRNA(Trp) + 16 Met-tRNA(Met) + 7 Cys-tRNA(Cys) + 17 His-tRNA(His) + 21 Tyr-tRNA(Tyr) + 69 Ala-tRNA(Ala) + 44 Asn-tRNA(Asn) + 21 Gln-tRNA(Gln) + 73 Gly-tRNA(Gly) + 58 Lys-tRNA(Lys) + 32 Phe-tRNA(Phe) + 40 Pro-tRNA(Pro) + 41 Ser-tRNA(Ser) + 53 Thr-tRNA(Thr) + 48 Asp-tRNA(Asp) + 30 s_0428 + 43 s_0748 -> 3126 H+ + 1563 ADP + 3126 phosphate + 1563 GDP + 46 tRNA(Val), cytoplasmic + 49 tRNA(Ile), cytoplasmic + 63 tRNA(Leu), cytoplasmic + 10 tRNA(Trp), cytoplasmic + 16 tRNA(Met), cytoplasmic + 7 tRNA(Cys), cytoplasmic + 17 tRNA(His), cytoplasmic + 21 tRNA(Tyr), cytoplasmic + 69 tRNA(Ala), cytoplasmic + 44 tRNA(Asn), cytoplasmic + 21 tRNA(Gln), cytoplasmic + 73 tRNA(Gly), cytoplasmic + 58 tRNA(Lys), cytoplasmic + 32 tRNA(Phe), cytoplasmic + 40 tRNA(Pro), cytoplasmic + 41 tRNA(Ser), cytoplasmic + 53 tRNA(Thr), cytoplasmic + 48 tRNA(Asp), cytoplasmic + KLMA 30312 peptide + 30 s_1583 + 43 s_1591  (cytoplasm)

15126. r_KLMA_30314_peptide_translation
   3817 ATP + 7634 H2O + 3817 GTP + 117 Val-tRNA(Val) + 140 Ile-tRNA(Ile) + 224 Leu-tRNA(Leu) + 15 Trp-tRNA(Trp) + 45 Met-tRNA(Met) + 25 Cys-tRNA(Cys) + 51 His-tRNA(His) + 69 Tyr-tRNA(Tyr) + 103 Ala-tRNA(Ala) + 102 Asn-tRNA(Asn) + 58 Gln-tRNA(Gln) + 66 Gly-tRNA(Gly) + 138 Lys-tRNA(Lys) + 103 Phe-tRNA(Phe) + 62 Pro-tRNA(Pro) + 186 Ser-tRNA(Ser) + 104 Thr-tRNA(Thr) + 100 Asp-tRNA(Asp) + 84 s_0428 + 116 s_0748 -> 7634 H+ + 3817 ADP + 7634 phosphate + 3817 GDP + 117 tRNA(Val), cytoplasmic + 140 tRNA(Ile), cytoplasmic + 224 tRNA(Leu), cytoplasmic + 15 tRNA(Trp), cytoplasmic + 45 tRNA(Met), cytoplasmic + 25 tRNA(Cys), cytoplasmic + 51 tRNA(His), cytoplasmic + 69 tRNA(Tyr), cytoplasmic + 103 tRNA(Ala), cytoplasmic + 102 tRNA(Asn), cytoplasmic + 58 tRNA(Gln), cytoplasmic + 66 tRNA(Gly), cytoplasmic + 138 tRNA(Lys), cytoplasmic + 103 tRNA(Phe), cytoplasmic + 62 tRNA(Pro), cytoplasmic + 186 tRNA(Ser), cytoplasmic + 104 tRNA(Thr), cytoplasmic + 100 tRNA(Asp), cytoplasmic + KLMA 30314 peptide + 84 s_1583 + 116 s_1591  (cytoplasm)

15127. r_KLMA_30325_peptide_translation
   925 ATP + 1850 H2O + 925 GTP + 35 Val-tRNA(Val) + 26 Ile-tRNA(Ile) + 52 Leu-tRNA(Leu) + 3 Trp-tRNA(Trp) + 10 Met-tRNA(Met) + 7 Cys-tRNA(Cys) + 13 His-tRNA(His) + 15 Tyr-tRNA(Tyr) + 25 Ala-tRNA(Ala) + 26 Asn-tRNA(Asn) + 28 Gln-tRNA(Gln) + 26 Gly-tRNA(Gly) + 26 Lys-tRNA(Lys) + 18 Phe-tRNA(Phe) + 20 Pro-tRNA(Pro) + 36 Ser-tRNA(Ser) + 30 Thr-tRNA(Thr) + 26 Asp-tRNA(Asp) + 20 s_0428 + 20 s_0748 -> 1850 H+ + 925 ADP + 1850 phosphate + 925 GDP + 35 tRNA(Val), cytoplasmic + 26 tRNA(Ile), cytoplasmic + 52 tRNA(Leu), cytoplasmic + 3 tRNA(Trp), cytoplasmic + 10 tRNA(Met), cytoplasmic + 7 tRNA(Cys), cytoplasmic + 13 tRNA(His), cytoplasmic + 15 tRNA(Tyr), cytoplasmic + 25 tRNA(Ala), cytoplasmic + 26 tRNA(Asn), cytoplasmic + 28 tRNA(Gln), cytoplasmic + 26 tRNA(Gly), cytoplasmic + 26 tRNA(Lys), cytoplasmic + 18 tRNA(Phe), cytoplasmic + 20 tRNA(Pro), cytoplasmic + 36 tRNA(Ser), cytoplasmic + 30 tRNA(Thr), cytoplasmic + 26 tRNA(Asp), cytoplasmic + KLMA 30325 peptide + 20 s_1583 + 20 s_1591  (cytoplasm)

15128. r_KLMA_30327_peptide_translation
   1437 ATP + 2874 H2O + 1437 GTP + 57 Val-tRNA(Val) + 55 Ile-tRNA(Ile) + 68 Leu-tRNA(Leu) + 6 Trp-tRNA(Trp) + 16 Met-tRNA(Met) + 8 Cys-tRNA(Cys) + 19 His-tRNA(His) + 19 Tyr-tRNA(Tyr) + 48 Ala-tRNA(Ala) + 32 Asn-tRNA(Asn) + 19 Gln-tRNA(Gln) + 35 Gly-tRNA(Gly) + 53 Lys-tRNA(Lys) + 30 Phe-tRNA(Phe) + 37 Pro-tRNA(Pro) + 57 Ser-tRNA(Ser) + 38 Thr-tRNA(Thr) + 39 Asp-tRNA(Asp) + 42 s_0428 + 40 s_0748 -> 2874 H+ + 1437 ADP + 2874 phosphate + 1437 GDP + 57 tRNA(Val), cytoplasmic + 55 tRNA(Ile), cytoplasmic + 68 tRNA(Leu), cytoplasmic + 6 tRNA(Trp), cytoplasmic + 16 tRNA(Met), cytoplasmic + 8 tRNA(Cys), cytoplasmic + 19 tRNA(His), cytoplasmic + 19 tRNA(Tyr), cytoplasmic + 48 tRNA(Ala), cytoplasmic + 32 tRNA(Asn), cytoplasmic + 19 tRNA(Gln), cytoplasmic + 35 tRNA(Gly), cytoplasmic + 53 tRNA(Lys), cytoplasmic + 30 tRNA(Phe), cytoplasmic + 37 tRNA(Pro), cytoplasmic + 57 tRNA(Ser), cytoplasmic + 38 tRNA(Thr), cytoplasmic + 39 tRNA(Asp), cytoplasmic + KLMA 30327 peptide + 42 s_1583 + 40 s_1591  (cytoplasm)

15129. r_KLMA_30341_peptide_translation
   1465 ATP + 2930 H2O + 1465 GTP + 47 Val-tRNA(Val) + 40 Ile-tRNA(Ile) + 67 Leu-tRNA(Leu) + 19 Trp-tRNA(Trp) + 16 Met-tRNA(Met) + 17 Cys-tRNA(Cys) + 20 His-tRNA(His) + 43 Tyr-tRNA(Tyr) + 44 Ala-tRNA(Ala) + 32 Asn-tRNA(Asn) + 18 Gln-tRNA(Gln) + 42 Gly-tRNA(Gly) + 50 Lys-tRNA(Lys) + 37 Phe-tRNA(Phe) + 36 Pro-tRNA(Pro) + 46 Ser-tRNA(Ser) + 46 Thr-tRNA(Thr) + 32 Asp-tRNA(Asp) + 28 s_0428 + 52 s_0748 -> 2930 H+ + 1465 ADP + 2930 phosphate + 1465 GDP + 47 tRNA(Val), cytoplasmic + 40 tRNA(Ile), cytoplasmic + 67 tRNA(Leu), cytoplasmic + 19 tRNA(Trp), cytoplasmic + 16 tRNA(Met), cytoplasmic + 17 tRNA(Cys), cytoplasmic + 20 tRNA(His), cytoplasmic + 43 tRNA(Tyr), cytoplasmic + 44 tRNA(Ala), cytoplasmic + 32 tRNA(Asn), cytoplasmic + 18 tRNA(Gln), cytoplasmic + 42 tRNA(Gly), cytoplasmic + 50 tRNA(Lys), cytoplasmic + 37 tRNA(Phe), cytoplasmic + 36 tRNA(Pro), cytoplasmic + 46 tRNA(Ser), cytoplasmic + 46 tRNA(Thr), cytoplasmic + 32 tRNA(Asp), cytoplasmic + KLMA 30341 peptide + 28 s_1583 + 52 s_1591  (cytoplasm)

15130. r_KLMA_30348_peptide_translation
   621 ATP + 1242 H2O + 621 GTP + 23 Val-tRNA(Val) + 20 Ile-tRNA(Ile) + 25 Leu-tRNA(Leu) + 6 Trp-tRNA(Trp) + 13 Met-tRNA(Met) + 6 Cys-tRNA(Cys) + 8 His-tRNA(His) + 11 Tyr-tRNA(Tyr) + 35 Ala-tRNA(Ala) + 12 Asn-tRNA(Asn) + 9 Gln-tRNA(Gln) + 27 Gly-tRNA(Gly) + 9 Lys-tRNA(Lys) + 21 Phe-tRNA(Phe) + 19 Pro-tRNA(Pro) + 16 Ser-tRNA(Ser) + 14 Thr-tRNA(Thr) + 7 Asp-tRNA(Asp) + 13 s_0428 + 16 s_0748 -> 1242 H+ + 621 ADP + 1242 phosphate + 621 GDP + 23 tRNA(Val), cytoplasmic + 20 tRNA(Ile), cytoplasmic + 25 tRNA(Leu), cytoplasmic + 6 tRNA(Trp), cytoplasmic + 13 tRNA(Met), cytoplasmic + 6 tRNA(Cys), cytoplasmic + 8 tRNA(His), cytoplasmic + 11 tRNA(Tyr), cytoplasmic + 35 tRNA(Ala), cytoplasmic + 12 tRNA(Asn), cytoplasmic + 9 tRNA(Gln), cytoplasmic + 27 tRNA(Gly), cytoplasmic + 9 tRNA(Lys), cytoplasmic + 21 tRNA(Phe), cytoplasmic + 19 tRNA(Pro), cytoplasmic + 16 tRNA(Ser), cytoplasmic + 14 tRNA(Thr), cytoplasmic + 7 tRNA(Asp), cytoplasmic + KLMA 30348 peptide + 13 s_1583 + 16 s_1591  (cytoplasm)

15131. r_KLMA_30349_peptide_translation
   917 ATP + 1834 H2O + 917 GTP + 24 Val-tRNA(Val) + 26 Ile-tRNA(Ile) + 27 Leu-tRNA(Leu) + 12 Trp-tRNA(Trp) + 6 Met-tRNA(Met) + 8 Cys-tRNA(Cys) + 12 His-tRNA(His) + 26 Tyr-tRNA(Tyr) + 21 Ala-tRNA(Ala) + 27 Asn-tRNA(Asn) + 12 Gln-tRNA(Gln) + 26 Gly-tRNA(Gly) + 32 Lys-tRNA(Lys) + 33 Phe-tRNA(Phe) + 29 Pro-tRNA(Pro) + 29 Ser-tRNA(Ser) + 23 Thr-tRNA(Thr) + 34 Asp-tRNA(Asp) + 20 s_0428 + 31 s_0748 -> 1834 H+ + 917 ADP + 1834 phosphate + 917 GDP + 24 tRNA(Val), cytoplasmic + 26 tRNA(Ile), cytoplasmic + 27 tRNA(Leu), cytoplasmic + 12 tRNA(Trp), cytoplasmic + 6 tRNA(Met), cytoplasmic + 8 tRNA(Cys), cytoplasmic + 12 tRNA(His), cytoplasmic + 26 tRNA(Tyr), cytoplasmic + 21 tRNA(Ala), cytoplasmic + 27 tRNA(Asn), cytoplasmic + 12 tRNA(Gln), cytoplasmic + 26 tRNA(Gly), cytoplasmic + 32 tRNA(Lys), cytoplasmic + 33 tRNA(Phe), cytoplasmic + 29 tRNA(Pro), cytoplasmic + 29 tRNA(Ser), cytoplasmic + 23 tRNA(Thr), cytoplasmic + 34 tRNA(Asp), cytoplasmic + KLMA 30349 peptide + 20 s_1583 + 31 s_1591  (cytoplasm)

15132. r_KLMA_30352_peptide_translation
   1657 ATP + 3314 H2O + 1657 GTP + 53 Val-tRNA(Val) + 75 Ile-tRNA(Ile) + 77 Leu-tRNA(Leu) + 8 Trp-tRNA(Trp) + 18 Met-tRNA(Met) + 15 Cys-tRNA(Cys) + 9 His-tRNA(His) + 36 Tyr-tRNA(Tyr) + 41 Ala-tRNA(Ala) + 57 Asn-tRNA(Asn) + 20 Gln-tRNA(Gln) + 55 Gly-tRNA(Gly) + 34 Lys-tRNA(Lys) + 57 Phe-tRNA(Phe) + 27 Pro-tRNA(Pro) + 89 Ser-tRNA(Ser) + 39 Thr-tRNA(Thr) + 43 Asp-tRNA(Asp) + 45 s_0428 + 30 s_0748 -> 3314 H+ + 1657 ADP + 3314 phosphate + 1657 GDP + 53 tRNA(Val), cytoplasmic + 75 tRNA(Ile), cytoplasmic + 77 tRNA(Leu), cytoplasmic + 8 tRNA(Trp), cytoplasmic + 18 tRNA(Met), cytoplasmic + 15 tRNA(Cys), cytoplasmic + 9 tRNA(His), cytoplasmic + 36 tRNA(Tyr), cytoplasmic + 41 tRNA(Ala), cytoplasmic + 57 tRNA(Asn), cytoplasmic + 20 tRNA(Gln), cytoplasmic + 55 tRNA(Gly), cytoplasmic + 34 tRNA(Lys), cytoplasmic + 57 tRNA(Phe), cytoplasmic + 27 tRNA(Pro), cytoplasmic + 89 tRNA(Ser), cytoplasmic + 39 tRNA(Thr), cytoplasmic + 43 tRNA(Asp), cytoplasmic + KLMA 30352 peptide + 45 s_1583 + 30 s_1591  (cytoplasm)

15133. r_KLMA_30357_peptide_translation
   695 ATP + 1390 H2O + 695 GTP + 24 Val-tRNA(Val) + 25 Ile-tRNA(Ile) + 40 Leu-tRNA(Leu) + 3 Trp-tRNA(Trp) + 6 Met-tRNA(Met) + 4 Cys-tRNA(Cys) + 4 His-tRNA(His) + 13 Tyr-tRNA(Tyr) + 29 Ala-tRNA(Ala) + 18 Asn-tRNA(Asn) + 8 Gln-tRNA(Gln) + 22 Gly-tRNA(Gly) + 31 Lys-tRNA(Lys) + 15 Phe-tRNA(Phe) + 11 Pro-tRNA(Pro) + 30 Ser-tRNA(Ser) + 23 Thr-tRNA(Thr) + 10 Asp-tRNA(Asp) + 14 s_0428 + 17 s_0748 -> 1390 H+ + 695 ADP + 1390 phosphate + 695 GDP + 24 tRNA(Val), cytoplasmic + 25 tRNA(Ile), cytoplasmic + 40 tRNA(Leu), cytoplasmic + 3 tRNA(Trp), cytoplasmic + 6 tRNA(Met), cytoplasmic + 4 tRNA(Cys), cytoplasmic + 4 tRNA(His), cytoplasmic + 13 tRNA(Tyr), cytoplasmic + 29 tRNA(Ala), cytoplasmic + 18 tRNA(Asn), cytoplasmic + 8 tRNA(Gln), cytoplasmic + 22 tRNA(Gly), cytoplasmic + 31 tRNA(Lys), cytoplasmic + 15 tRNA(Phe), cytoplasmic + 11 tRNA(Pro), cytoplasmic + 30 tRNA(Ser), cytoplasmic + 23 tRNA(Thr), cytoplasmic + 10 tRNA(Asp), cytoplasmic + KLMA 30357 peptide + 14 s_1583 + 17 s_1591  (cytoplasm)